AGORA 1.03 Mobiluncus curtisii ATCC 43063: Reactions with no subsystem
Organism: Mobiluncus curtisii ATCC 43063
16 reactions and 33 genes.

1. ATP synthase (four protons for one ATP) (ATPS4)
   ADP [cytosol] + 4 proton [extracellular space] + hydrogenphosphate [cytosol] -> ATP [cytosol] + Water [cytosol] + 3 proton [cytosol]
   Genes: 548479.6.peg.1064 and 548479.6.peg.1065 and 548479.6.peg.1066 and 548479.6.peg.1067 and 548479.6.peg.1068 and 548479.6.peg.1069 and 548479.6.peg.1070 and 548479.6.peg.1071

2. cytochrome oxidase bd (ubiquinol-8: 2 protons) (CYTBD)
   2 proton [cytosol] + 0.5 O2 [cytosol] + Ubiquinol-8 [cytosol] -> Water [cytosol] + 2 proton [extracellular space] + Ubiquinone-8 [cytosol]
   Genes: 548479.6.peg.1752 and 548479.6.peg.1753

3. hydrogen:ferredoxin oxidoreductase (HYD4)
   Reduced ferredoxin -> Oxidized ferredoxin + Hydrogen  (cytosol)

4. hydrogenase (ubiquinone-8: 2 protons) (HYD1)
   Hydrogen [cytosol] + 2 proton [cytosol] + Ubiquinone-8 [cytosol] -> 2 proton [extracellular space] + Ubiquinol-8 [cytosol]
   Genes: (g.2215.peg.1333 and g.2215.peg.1006) or unknown genes and g.2215.peg.900 and unknown genes and g.2215.peg.1583 and unknown gene)

5. Hydrogenase (menaquinone8: 2 protons) (HYD2)
   Hydrogen [cytosol] + 2 proton [cytosol] + Menaquinone 8 [cytosol] -> 2 proton [extracellular space] + Menaquinol 8 [cytosol]
   Genes: g.2215.peg.1006 and g.2215.peg.1333

6. cytochrome oxidase bd (menaquinol-8: 2 protons) (CYTBD2)
   2 proton [cytosol] + Menaquinol 8 [cytosol] + 0.5 O2 [cytosol] -> Water [cytosol] + 2 proton [extracellular space] + Menaquinone 8 [cytosol]
   Genes: 548479.6.peg.1752 and 548479.6.peg.1753

7. NADH dehydrogenase (menaquinone-8 & 0 protons) (NADH10)
   proton + Menaquinone 8 + Nicotinamide adenine dinucleotide - reduced -> Menaquinol 8 + Nicotinamide adenine dinucleotide  (cytosol)
   Genes: g.2215.peg.1212 or g.2215.peg.1525

8. Dimethyl sulfoxide reductase (Menaquinol 8) (DMSOR1)
   Dimethyl sulfoxide + Menaquinol 8 -> Dimethyl sulfide + Water + Menaquinone 8  (cytosol)
   Genes: g.2215.peg.1248 and g.2215.peg.1170 and g.2215.peg.1022

9. biomass393
   0.0030965 10-Formyltetrahydrofolate + 0.0030965 2-Demethylmenaquinone 8 + 0.0030965 5-Methyltetrahydrofolate + 0.0030965 acyl carrier protein + 0.025011 Peptidoglycan polymer (n subunits) + 0.0030965 Adenosylcobalamin + 0.42793 L-alanine + 0.0030965 S-Adenosyl-L-methionine + 0.2467 L-argininium(1+) + 0.20083 L-asparagine + 0.20083 L-aspartate(1-) + 40.1102 ATP + 0.0030965 calcium(2+) + 0.0030965 Chloride + 0.010648 cardiolipin (tetraoctadecanoyl, n-C18:0) + 0.010648 cardiolipin (14-methyl-hexadecanoyl, anteiso-C17) + 0.010648 cardiolipin (15-methyl-hexadecanoyl, iso-C17) + 0.0030965 Coenzyme A + 0.0030965 Co2+ + 0.025011 core oligosaccharide lipid A + 0.084104 CTP + 0.0030965 Cu2+ + 0.076146 L-cysteine + 0.014285 dATP + 0.017754 dCTP + 0.017754 dGTP + DNA replication + 0.014285 dTTP + 0.0030965 Flavin adenine dinucleotide oxidized + 0.0030965 Fe2+ + 0.0030965 Fe3+ + 0.21909 L-glutamine + 0.21909 L-glutamate(1-) + 0.50987 Glycine + 0.0030965 Reduced glutathione + 0.13541 GTP + 35.5403 Water + 0.079264 L-histidine + 0.2418 L-isoleucine + 0.0030965 potassium + 0.37539 L-leucine + 0.28544 L-lysinium(1+) + 0.1278 L-methionine + 0.0030965 magnesium + 0.0030965 Mn2+ + 0.0030965 Menaquinone 8 + 0.0030965 Nicotinamide adenine dinucleotide + 0.0030965 Nicotinamide adenine dinucleotide phosphate + 0.010648 phosphatidylethanolamine (dioctadecanoyl, n-C18:0) + 0.010648 Phosphatidylethanolamine (14-methyl-hexadecanoyl, anteiso-C17) + 0.010648 Phosphatidylethanolamine (15-methyl-hexadecanoyl, iso-C17) + 0.010648 Phosphatidylglycerol (dioctadecanoyl, n-C18:0) + 0.010648 Phosphatidylglycerol (14-methyl-hexadecanoyl, anteiso-C17) + 0.010648 Phosphatidylglycerol (15-methyl-hexadecanoyl, iso-C17) + 0.15452 L-phenylalanine + 0.0030965 Protoheme + 0.18435 L-proline + Protein biosynthesis + 0.0030965 Putrescine + 0.0030965 Pyridoxal 5-phosphate + 0.0030965 Ubiquinone-8 + 0.0030965 Riboflavin + RNA transcription + 0.17946 L-serine + 0.0030965 Siroheme + 0.0030965 sulfate + 0.0030965 Spermidine + 0.0030965 5,6,7,8-Tetrahydrofolate + 0.0030965 Thiamine diphosphate + 0.21107 L-threonine + 0.047202 L-tryptophan + 0.12068 L-tyrosine + 0.025011 Undecaprenyl diphosphate + 0.090832 UTP + 0.35223 L-valine + 0.0030965 Zinc -> 0.025011 Peptidoglycan polymer (n-1 subunits) + 40 ADP + 0.0030965 apoprotein + Produced biomass + 0.0030965 Cobinamide + 0.0030965 5,6-Dimethylbenzimidazole + 40 proton + 39.9969 hydrogenphosphate + 0.4846 Diphosphate  (cytosol)

10. Trimethylamine N-oxide reductase (menaquinol 8) (TMAOR1)
   proton + Menaquinol 8 + Trimethylamine N-oxide -> Water + Menaquinone 8 + trimethylamine  (cytosol)
   Genes: g.2215.peg.1170 and g.2215.peg.1248 and g.2215.peg.1022

11. Hydrogenase (Demethylmenaquinone-8: 2 protons) (HYD3), EC 1.18.99.1
   2-Demethylmenaquinone 8 + Hydrogen -> 2-Demethylmenaquinol 8  (cytosol)
   Genes: g.2215.peg.1333 and g.2215.peg.1006

12. Dimethyl sulfoxide reductase (Demethylmenaquinol 8) (DMSOR2)
   2-Demethylmenaquinol 8 + Dimethyl sulfoxide -> 2-Demethylmenaquinone 8 + Dimethyl sulfide + Water  (cytosol)
   Genes: g.2215.peg.1248 and g.2215.peg.1170 and g.2215.peg.1022

13. NADH dehydrogenase (demethylmenaquinone-8 & 0 protons) (NADH9)
   2-Demethylmenaquinone 8 + proton + Nicotinamide adenine dinucleotide - reduced -> 2-Demethylmenaquinol 8 + Nicotinamide adenine dinucleotide  (cytosol)
   Genes: g.2215.peg.1525 or g.2215.peg.1212

14. Trimethylamine N-oxide reductase (demethylmenaquinol 8) (TMAOR2)
   2-Demethylmenaquinol 8 + proton + Trimethylamine N-oxide -> 2-Demethylmenaquinone 8 + Water + trimethylamine  (cytosol)
   Genes: g.2215.peg.1022 and g.2215.peg.1248 and g.2215.peg.1170

15. NADH dehydrogenase (ubiquinone-8 ) (NADH5)
   proton + Nicotinamide adenine dinucleotide - reduced + Ubiquinone-8 -> Nicotinamide adenine dinucleotide + Ubiquinol-8  (cytosol)
   Genes: g.2215.peg.1212 or g.2215.peg.1525

16. NADH dehydrogenase (ubiquinone-8 & 3.5 protons) (NADH6), EC 1.6.5.3
   4.5 proton [cytosol] + Nicotinamide adenine dinucleotide - reduced [cytosol] + Ubiquinone-8 [cytosol] -> 3.5 proton [extracellular space] + Nicotinamide adenine dinucleotide [cytosol] + Ubiquinol-8 [cytosol]
   Genes: g.2215.peg.1425 and g.2215.peg.1569 and g.2215.peg.1592 and g.2215.peg.1307 and g.2215.peg.1584 and g.2215.peg.1434 and g.2215.peg.1123 and g.2215.peg.1350 and g.2215.peg.1201 and g.2215.peg.1013 and g.2215.peg.1033 and g.2215.peg.1506 and g.2215.peg.1764 and g.2215.peg.1673

Genes: 548479.6.peg.1064, 548479.6.peg.1065, 548479.6.peg.1066, 548479.6.peg.1067, 548479.6.peg.1068, 548479.6.peg.1069, 548479.6.peg.1070, 548479.6.peg.1071, 548479.6.peg.1752, 548479.6.peg.1753, g.2215.peg.1248, g.2215.peg.1170, g.2215.peg.1022, g.2215.peg.1333, g.2215.peg.1006, g.2215.peg.900, g.2215.peg.1583, g.2215.peg.1212, g.2215.peg.1525, g.2215.peg.1425, g.2215.peg.1569, g.2215.peg.1592, g.2215.peg.1307, g.2215.peg.1584, g.2215.peg.1434, g.2215.peg.1123, g.2215.peg.1350, g.2215.peg.1201, g.2215.peg.1013, g.2215.peg.1033, g.2215.peg.1506, g.2215.peg.1764, g.2215.peg.1673